Beta-alanine metabolism in Staphylococcus aureus M0994
Subsystem of AGORA2 Staphylococcus aureus M0994, a genome-scale metabolic model of Staphylococcus aureus M0994, version 2.01. It holds 4 reactions and 3 genes.

1. Aminobutyraldehyde Dehydrogenase (ABUTD), EC 1.2.1.-, 1.2.1.19, 1.2.1.3
   4-Aminobutanal + H2O + NAD+ => 4-Aminobutanoate + 2 H+ + NADH  (cytosol)
   Genes: WUQ_RS12320 or WUQ_RS11430
   Rhea 19108; KEGG R02549; MetaNetX MNXR95191

2. 4-Aminobutyraldehyde:nad[c]+ oxidoreductase (ABUTR), EC 1.2.1.3
   4-Aminobutanal + H2O + NADP+ <=> 4-Aminobutanoate + 2 H+ + NADPH  (cytosol)
   Genes: WUQ_RS12320 or WUQ_RS11430
   MetaNetX MNXR14923

3. Aspartate 1-Decarboxylase (ASP1DC), EC 4.1.1.11, 4.1.1.15
   L-aspartate + H+ => beta-alanine + CO2  (cytosol)
   Genes: 1169258.3.2100.peg
   Rhea 19500; KEGG R00489; MetaNetX MNXR96077

4. Beta-Aminopropion Aldehyde:NAD+ Oxidoreductase (BAMPPALDOX)
   beta-Aminopropion aldehyde + H2O + NAD+ => beta-alanine + 2 H+ + NADH  (cytosol)
   Genes: WUQ_RS11430 or WUQ_RS12320
   MetaNetX MNXR95891